Transport, extracellular in Lactobacillus apis
Subsystem of Lactobacillus_apis_Hma11GF (mSoraya/microbial_interactions), a genome-scale metabolic model of Lactobacillus apis. It holds 38 reactions and 11 genes.
The model file names no subsystems; reactions are grouped by the subsystem or pathway that their identifiers have in BiGG, VMH, KEGG or MetaCyc, so a group may be only a fragment of its pathway.

- Acetoacetate [extracellular space] + H+ [extracellular space] ⇌ Acetoacetate [cytosol] + H+ [cytosol]. Acetoacetate transport via proton symport, no gene assigned.
- Acetaldehyde [extracellular space] ⇌ Acetaldehyde [cytosol]. Acetaldehyde reversible transport, spontaneous (no gene).
- Acetate [extracellular space] + H+ [extracellular space] ⇌ Acetate [cytosol] + H+ [cytosol]. Acetate reversible transport via proton symport, no gene assigned.
- 2-Oxoglutarate [cytosol] + L-Malate [extracellular space] ⇌ L-Malate [cytosol] + 2-Oxoglutarate [extracellular space]. Alpha ketoglutaratemalate transporter, encoded by DKL56_RS07805 [WP_046308060_1].
- D Arabinose [extracellular space] ⇌ D Arabinose [cytosol]. D arabinose reversible transport, no gene assigned.
- L-Arginine [extracellular space] + H+ [extracellular space] → L-Arginine [cytosol] + H+ [cytosol]. L arganine reversible transport via proton symport, encoded by WP_046307103.1.
- L-Arginine [extracellular space] ⇌ L-Arginine [cytosol]. ARGtiDF, encoded by WP_046307982.1.
- Butyrate (n-C4:0) [extracellular space] + H+ [extracellular space] ⇌ Butyrate (n-C4:0) [cytosol] + H+ [cytosol]. Butyrate transport via proton symport, reversible, no gene assigned.
- Benzoate [extracellular space] ⇌ Benzoate [cytosol]. Benzoate transport (diffusion), spontaneous (no gene).
- Choline [extracellular space] + H+ [extracellular space] ⇌ Choline [cytosol] + H+ [cytosol]. Choline transport via proton symport, no gene assigned.
- CO2 [extracellular space] ⇌ CO2 [cytosol]. CO2 transporter via diffusion, spontaneous (no gene).
- Gamma-butyrobetaine [cytosol] + L-Carnitine [extracellular space] → L-Carnitine [cytosol] + Gamma-butyrobetaine [extracellular space]. Carnitine/butyrobetaine antiporter, no gene assigned.
- Cytidine [extracellular space] + Sodium [extracellular space] → Cytidine [cytosol] + Sodium [cytosol]. Cytidine transport in via sodium symport, encoded by WP_046306289.1.
- Deoxyadenosine [extracellular space] + H+ [extracellular space] → Deoxyadenosine [cytosol] + H+ [cytosol]. Deoxyadenosine transport in via proton symport, no gene assigned.
- Deoxycytidine [extracellular space] + H+ [extracellular space] → Deoxycytidine [cytosol] + H+ [cytosol]. Deoxycytidine transport in via proton symport, encoded by WP_046306289.1.
- H+ [extracellular space] + D-Lactate [extracellular space] ⇌ H+ [cytosol] + D-Lactate [cytosol]. D lactate transport via proton symport, no gene assigned.
- ATP [cytosol] + H2O [cytosol] + Deoxyribose [extracellular space] → ADP [cytosol] + H+ [cytosol] + Phosphate [cytosol] + Deoxyribose [cytosol]. Deoxyribose transport via ABC system, no gene assigned.
- Formate [extracellular space] ⇌ Formate [cytosol]. Formate transport via diffusion, no gene assigned.
- Fumarate [extracellular space] + 3 H+ [extracellular space] → Fumarate [cytosol] + 3 H+ [cytosol]. Fumarate transport via proton symport (3 H), encoded by WP_046306582.1.
- D-Glucose [extracellular space] + H+ [extracellular space] → D-Glucose [cytosol] + H+ [cytosol]. D-glucose transport in via proton symport, encoded by WP_046307814.1.
- Glycine [extracellular space] + H+ [extracellular space] ⇌ Glycine [cytosol] + H+ [cytosol]. Glycine reversible transport via proton symport, encoded by WP_046306075.1.
- Guanine [extracellular space] + H+ [extracellular space] → Guanine [cytosol] + H+ [cytosol]. Guanine reversible transport via proton symport, encoded by DKL56_RS07800 [WP_046308058_1].
- H2O [extracellular space] ⇌ H2O [cytosol]. H2O transport via diffusion, spontaneous (no gene).
- Hydrogen sulfide [extracellular space] ⇌ Hydrogen sulfide [cytosol]. H2St, spontaneous (no gene).
- H+ [extracellular space] + Hypoxanthine [extracellular space] → H+ [cytosol] + Hypoxanthine [cytosol]. Hypoxanthine reversible transport via proton symport, encoded by DKL56_RS07800 [WP_046308058_1].
- H+ [extracellular space] + Potassium [extracellular space] → H+ [cytosol] + Potassium [cytosol]. Potassium reversible transport  via proton symport, encoded by WP_046307841.1.
- L-Lysine [extracellular space] ⇌ L-Lysine [cytosol]. LYStiDF, encoded by WP_046307982.1.
- Nicotinate [extracellular space] → Nicotinate [cytosol]. Nicotinic acid transport, no gene assigned.
- Sodium [cytosol] + H+ [extracellular space] → H+ [cytosol] + Sodium [extracellular space]. Sodium proton antiporter  HNA is 11, encoded by WP_046307830.1.
- Ammonium [extracellular space] ⇌ Ammonium [cytosol]. Ammonia reversible transport, spontaneous (no gene).
- NMN [extracellular space] → NMN [cytosol]. NMN permease, no gene assigned.
- O2 [extracellular space] ⇌ O2 [cytosol]. O2 transport  diffusion, spontaneous (no gene).
- H+ [extracellular space] + (R)-Pantothenate [extracellular space] ⇌ H+ [cytosol] + (R)-Pantothenate [cytosol]. Pantothenate reversible transport via proton symport, no gene assigned.
- Sodium [extracellular space] + Thymidine [extracellular space] → Sodium [cytosol] + Thymidine [cytosol]. Thymidine transport in via sodium symport, encoded by WP_046306289.1.
- H+ [extracellular space] + Uridine [extracellular space] → H+ [cytosol] + Uridine [cytosol]. Uridine transport in via proton symport, encoded by WP_046306289.1.
- Sodium [extracellular space] + Uridine [extracellular space] → Sodium [cytosol] + Uridine [cytosol]. Uridine transport in via sodium symport, encoded by WP_046306289.1.
- Ornithine [extracellular space] ⇌ Ornithine [cytosol]. Ornithine transport via diffusion, encoded by WP_046307982.1.
- Ornithine [cytosol] + Putrescine [extracellular space] ⇌ Putrescine [cytosol] + Ornithine [extracellular space]. Putrescine/ornithine antiporter, encoded by WP_046307659.1.

Genes: DKL56_RS07805, WP_046307103.1, WP_046307982.1, WP_046306289.1, WP_046306582.1, WP_046307814.1, WP_046306075.1, DKL56_RS07800, WP_046307841.1, WP_046307830.1, WP_046307659.1